Pathway: Carbapenem biosynthesis - Streptomyces sp. CMC78
KEGG pathway stcm00332
Organism: Streptomyces sp. CMC78 (Prokaryotes > Bacteria > Actinomycetota > Streptomyces)
Derived from the reference map by orthology, which does not show that the pathway is active here.
Only part of this genome's gene assignments is listed here.
Class: Metabolism > Biosynthesis of other secondary metabolites

Carbapenems are broad-spectrum beta-lactam antibiotics, which are often considered as the antibiotics of last resort. A naturally occurring carbapenem, thienamycin, was first discovered in Streptomyces cattleya. This diagram shows how a simple carbapenem, carbapenem-3-carboxylate, is synthesized from malonyl-CoA and pyrroline-5-carboxylate. For structurally complex carbapenems, such as thienamycin, olivanic acid, epi-thienamycin and carbapenems of the OA-6129 group, uncertainty remains about the mechanism and timing for the inversion of the C-5 carbapenam bridgehead, the desaturation of the C-2/C-3 bond and the attachment of the C-2 and C-6 side chains.

Reactions
- L-Glutamate => L-Glutamyl 5-phosphate. ATP + L-Glutamate <=> ADP + L-Glutamyl 5-phosphate (R00239, EC 2.7.2.11). Catalysed by glutamate 5-kinase: proB (SCMC78_51400).
